One subsystem of Path2Models BMID000000142531, a genome-scale metabolic model of Alteromonas macleodii (strain English Channel 673): 70 reactions and 47 genes.
The model assigns no subsystems; reactions are grouped by the KEGG pathway of their KEGG reaction, so a group may be only a fragment of its pathway. Arrows are two-way because the pipeline did not curate directions.

1. ATP:UMP phosphotransferase, EC 2.7.4.14, 2.7.4.22, 2.7.4.25, 2.7.4.4
   UDP + ADP <-> ATP + UMP(2-)  (intracellular)
   Genes: AMEC673_04570 or AMEC673_10415
   KEGG R00158

2. UMP:diphosphate phospho-alpha-D-ribosyltransferase, EC 2.4.2.9
   uracil + 5-phosphoribosyl diphosphate <-> diphosphate(3-) + UMP(2-)  (intracellular)
   Genes: AMEC673_13655
   KEGG R00966

3. Orotidine-5'-phosphate:diphosphate phospho-alpha-D-ribosyl-transferase, EC 2.4.2.10
   orotate + 5-phosphoribosyl diphosphate <-> diphosphate(3-) + orotidine 5'-phosphate(3-)  (intracellular)
   Genes: AMEC673_19400
   KEGG R01870

4. orotidine-5'-phosphate carboxy-lyase (UMP-forming), EC 4.1.1.23
   H(+) + orotidine 5'-phosphate(3-) <-> CO(2) + UMP(2-)  (intracellular)
   Genes: AMEC673_10385
   KEGG R00965

5. ATP:uridine 5'-phosphotransferase, EC 2.7.1.48
   H(+) + ADP + UMP(2-) <-> uridine + ATP  (intracellular)
   Genes: AMEC673_16585
   KEGG R00964

6. UTP:uridine 5'-phosphotransferase, EC 2.7.1.48
   2 H(+) + UDP + UMP(2-) <-> UTP (3-) + uridine  (intracellular)
   Genes: AMEC673_16585
   KEGG R00967

7. GTP:uridine 5'-phosphotransferase, EC 2.7.1.48
   H(+) + uridine + GTP <-> H(+) + GDP(2-) + UMP(2-)  (intracellular)
   Genes: AMEC673_16585
   KEGG R00968

8. GTP:cytidine 5'-phosphotransferase, EC 2.7.1.-, 2.7.1.48
   H(+) + cytidine + GTP <-> H(+) + GDP(2-) + CMP  (intracellular)
   Genes: AMEC673_16585
   KEGG R00517

9. ITP:uridine 5'-phosphotransferase, EC 2.7.1.48
   2 H(+) + UMP(2-) + IDP <-> uridine + ITP(3-)  (intracellular)
   Genes: AMEC673_16585
   KEGG R00970

10. ITP:cytidine 5'-phosphotransferase, EC 2.7.1.48
   2 H(+) + CMP + IDP <-> cytidine + ITP(3-)  (intracellular)
   Genes: AMEC673_16585
   KEGG R00962

11. ATP:cytidine 5'-phosphotransferase, EC 2.7.1.-, 2.7.1.48, 2.7.1.76
   H(+) + CMP + ADP <-> ATP + cytidine  (intracellular)
   Genes: AMEC673_16585
   KEGG R00513

12. UTP:cytidine 5'-phosphotransferase, EC 2.7.1.48
   2 H(+) + UDP + CMP <-> UTP (3-) + cytidine  (intracellular)
   Genes: AMEC673_16585
   KEGG R00516

13. dATP:cytidine 5'-phosphotransferase, EC 2.7.1.48
   H(+) + CMP + dADP <-> dATP + cytidine  (intracellular)
   Genes: AMEC673_16585
   KEGG R01548

14. dGTP:cytidine 5'-phosphotransferase, EC 2.7.1.48
   2 H(+) + CMP + dGDP <-> cytidine + dGTP(3-)  (intracellular)
   Genes: AMEC673_16585
   KEGG R02091

15. dTTP:cytidine 5'-phosphotransferase, EC 2.7.1.48
   2 H(+) + dTDP + CMP <-> cytidine + dTTP(3-)  (intracellular)
   Genes: AMEC673_16585
   KEGG R02096

16. dCTP:cytidine 5'-phosphotransferase, EC 2.7.1.48
   2 H(+) + CMP + dCDP <-> cytidine + dCTP(3-)  (intracellular)
   Genes: AMEC673_16585
   KEGG R02371

17. dUTP:cytidine 5'-phosphotransferase, EC 2.7.1.48
   2 H(+) + CMP + dUDP <-> cytidine + dUTP(3-)  (intracellular)
   Genes: AMEC673_16585
   KEGG R02372

18. Cytidine-5'-monophosphate phosphohydrolase, EC 3.1.3.1, 3.1.3.2, 3.1.3.5
   H2O + CMP <-> cytidine + phosphate  (intracellular)
   Genes: AMEC673_11015
   KEGG R00511

19. Cytidine aminohydrolase, EC 3.5.4.5
   H(+) + H2O + cytidine <-> NH4(+) + uridine  (intracellular)
   Genes: AMEC673_09285
   KEGG R01878

20. CTP aminohydrolase, EC 3.5.4.13
   H(+) + H2O + CTP(3-) <-> UTP (3-) + NH4(+)  (intracellular)
   Genes: AMEC673_11825
   KEGG R00568

21. UTP:ammonia ligase (ADP-forming), EC 6.3.4.2
   2 H(+) + CTP(3-) + ADP + phosphate <-> UTP (3-) + NH4(+) + ATP  (intracellular)
   Genes: AMEC673_04315
   KEGG R00571

22. dCTP aminohydrolase, EC 3.5.4.13, 3.5.4.14
   H(+) + H2O + dCTP(3-) <-> NH4(+) + dUTP(3-)  (intracellular)
   Genes: AMEC673_11825
   KEGG R02325

23. dUTP:uridine 5'-phosphotransferase, EC 2.7.1.48
   2 H(+) + dUDP + UMP(2-) <-> uridine + dUTP(3-)  (intracellular)
   Genes: AMEC673_16585
   KEGG R02332

24. ATP:dUDP phosphotransferase, EC 2.7.4.6
   H(+) + ATP + dUDP <-> dUTP(3-) + ADP  (intracellular)
   Genes: AMEC673_13155
   KEGG R02331

25. dUTP nucleotidohydrolase, EC 3.6.1.19, 3.6.1.23
   H2O + dUTP(3-) <-> H(+) + diphosphate(3-) + dUMP  (intracellular)
   Genes: AMEC673_04245
   KEGG R02100

26. ATP:dUMP phosphotransferase, EC 2.7.4.14, 2.7.4.22, 2.7.4.25, 2.7.4.4, 2.7.4.9, 2.7.4.-
   dUDP + ADP <-> dUMP + ATP  (intracellular)
   Genes: AMEC673_08025
   KEGG R02098

27. ATP:deoxyuridine 5'-phosphotransferase, EC 2.7.1.21, 2.7.1.76
   H(+) + dUMP + ADP <-> ATP + 2'-deoxyuridine  (intracellular)
   Genes: AMEC673_13635
   KEGG R02099

28. Deoxycytidine aminohydrolase, EC 3.5.4.14, 3.5.4.5
   H(+) + H2O + 2'-deoxycytidine <-> NH4(+) + 2'-deoxyuridine  (intracellular)
   Genes: AMEC673_09285
   KEGG R02485

29. R09983, EC 3.5.1.-
   H(+) + H2O + (Z)-3-aminoacrylate <-> NH4(+) + 3-oxopropanoate  (intracellular)
   Genes: AMEC673_16420
   KEGG R09983

30. 3-hydroxypropionate:NADP+ oxidoreductase, EC 1.1.1.-, 1.1.1.298
   H(+) + 3-oxopropanoate + NADPH <-> NADP(+) + 3-hydroxypropanoate  (intracellular)
   Genes: AMEC673_16415
   KEGG R09289

31. NADPH:oxidized-thioredoxin oxidoreductase, EC 1.6.4.5, 1.8.1.9
   H(+) + thioredoxin disulfide + NADPH <-> thioredoxin + NADP(+)  (intracellular)
   Genes: AMEC673_08605
   KEGG R02016

32. 2'-Deoxyuridine 5'-diphosphate:oxidized-thioredoxin 2'-oxidoreductase, EC 1.17.4.1
   thioredoxin + UDP <-> thioredoxin disulfide + H2O + dUDP  (intracellular)
   Genes: AMEC673_10445 or AMEC673_10450
   KEGG R02018

33. 2'-Deoxycytidine diphosphate:oxidized-thioredoxin 2'-oxidoreductase, EC 1.17.4.1
   thioredoxin + CDP <-> thioredoxin disulfide + H2O + dCDP  (intracellular)
   Genes: AMEC673_10445 or AMEC673_10450
   KEGG R02024

34. dCTP:uridine 5'-phosphotransferase, EC 2.7.1.48
   2 H(+) + dCDP + UMP(2-) <-> uridine + dCTP(3-)  (intracellular)
   Genes: AMEC673_16585
   KEGG R02327

35. ATP:dCDP phosphotransferase, EC 2.7.4.6
   H(+) + ATP + dCDP <-> dCTP(3-) + ADP  (intracellular)
   Genes: AMEC673_13155
   KEGG R02326

36. Deoxycytidine triphosphate:DNA deoxynucleotidyltransferase (DNA-directed), EC 2.7.7.7
   diphosphate(3-) + DNA <-> dCTP(3-) + DNA  (intracellular)
   Genes: AMEC673_00010 or AMEC673_00080 or AMEC673_04630 or AMEC673_07835 or AMEC673_08030 or AMEC673_08695 or AMEC673_12535 or AMEC673_15390 or AMEC673_16620 or AMEC673_18805
   KEGG R00377

37. deoxythymidine triphosphate:DNA deoxynucleotidyltransferase (DNA-directed), EC 2.7.7.7
   diphosphate(3-) + DNA <-> dTTP(3-) + DNA  (intracellular)
   Genes: AMEC673_00010 or AMEC673_00080 or AMEC673_04630 or AMEC673_07835 or AMEC673_08030 or AMEC673_08695 or AMEC673_12535 or AMEC673_15390 or AMEC673_16620 or AMEC673_18805
   KEGG R00378

38. dTTP:uridine 5'-phosphotransferase, EC 2.7.1.48
   2 H(+) + dTDP + UMP(2-) <-> uridine + dTTP(3-)  (intracellular)
   Genes: AMEC673_16585
   KEGG R02097

39. ATP:dTDP phosphotransferase, EC 2.7.4.6
   H(+) + dTDP + ATP <-> dTTP(3-) + ADP  (intracellular)
   Genes: AMEC673_13155
   KEGG R02093

40. dATP:uridine 5'-phosphotransferase, EC 2.7.1.48
   H(+) + dADP + UMP(2-) <-> dATP + uridine  (intracellular)
   Genes: AMEC673_16585
   KEGG R01549

41. dGTP:uridine 5'-phosphotransferase, EC 2.7.1.48
   2 H(+) + dGDP + UMP(2-) <-> uridine + dGTP(3-)  (intracellular)
   Genes: AMEC673_16585
   KEGG R01880

42. Uridine 5'-monophosphate phosphohydrolase, EC 3.1.3.1, 3.1.3.2, 3.1.3.25, 3.1.3.31, 3.1.3.5, 3.1.4.16
   H2O + UMP(2-) <-> uridine + phosphate  (intracellular)
   Genes: AMEC673_11015
   KEGG R00963

43. ATP:dCMP phosphotransferase, EC 2.7.4.14, 2.7.4.25, 2.7.4.-
   dCDP + ADP <-> dCMP(2-) + ATP  (intracellular)
   Genes: AMEC673_10415
   KEGG R01665

44. 2'-Deoxycytidine 5'-monophosphate phosphohydrolase, EC 3.1.3.-, 3.1.3.5
   H2O + dCMP(2-) <-> 2'-deoxycytidine + phosphate  (intracellular)
   Genes: AMEC673_11015
   KEGG R01664

45. dCDP nucleotidohydrolase, EC 3.6.1.12, 3.6.1.15, 3.6.1.19, 3.6.1.6, 3.6.1.9
   H2O + dCDP <-> H(+) + dCMP(2-) + phosphate  (intracellular)
   Genes: AMEC673_10415
   KEGG R01667

46. 5,10-Methylenetetrahydrofolate:dUMP C-methyltransferase, EC 2.1.1.45
   (6R)-5,10-methylenetetrahydrofolate + dUMP <-> dTMP + dihydrofolate(2-)  (intracellular)
   Genes: AMEC673_00380 or AMEC673_02720
   KEGG R02101

47. ATP:dTMP phosphotransferase, EC 2.7.4.12, 2.7.4.9
   dTDP + ADP <-> dTMP + ATP  (intracellular)
   Genes: AMEC673_08025
   KEGG R02094

48. Thymidylate 5'-phosphohydrolase, EC 3.1.3.35, 3.1.3.5
   H2O + dTMP <-> thymidine + phosphate  (intracellular)
   Genes: AMEC673_11015
   KEGG R01569

49. ATP:thymidine 5'-phosphotransferase, EC 2.7.1.21
   H(+) + dTMP + ADP <-> ATP + thymidine  (intracellular)
   Genes: AMEC673_13635
   KEGG R01567

50. UTP:RNA uridylyltransferase, EC 2.7.7.48, 2.7.7.52, 2.7.7.6
   diphosphate(3-) + A 3'-phosphopolynucleotide <-> UTP (3-) + A 3'-phosphopolynucleotide  (intracellular)
   Genes: AMEC673_00560 or AMEC673_16905 or AMEC673_17660 or AMEC673_17665
   KEGG R00443

51. polyribonucleotide:phosphate uridylyltransferase, EC 2.7.7.8
   UDP + A 3'-phosphopolynucleotide <-> A 3'-phosphopolynucleotide + phosphate  (intracellular)
   Genes: AMEC673_09085
   KEGG R00438

52. CTP:RNA cytidylyltransferase (DNA-directed), EC 2.7.7.48, 2.7.7.6
   A 3'-phosphopolynucleotide + CTP(3-) <-> diphosphate(3-) + A 3'-phosphopolynucleotide  (intracellular)
   Genes: AMEC673_00560 or AMEC673_16905 or AMEC673_17660 or AMEC673_17665
   KEGG R00442

53. polyribonucleotide:phosphate cytidylyltransferase, EC 2.7.7.8
   CDP + A 3'-phosphopolynucleotide <-> A 3'-phosphopolynucleotide + phosphate  (intracellular)
   Genes: AMEC673_09085
   KEGG R00440

54. Uridine triphosphate pyrophosphohydrolase, EC 3.1.3.31, 3.1.4.1, 3.6.1.19, 3.6.1.23, 3.6.1.8, 3.6.1.9
   H(+) + diphosphate(3-) + UMP(2-) <-> UTP (3-) + H2O  (intracellular)
   Genes: AMEC673_03460 or AMEC673_04245
   KEGG R00662

55. ATP:UDP phosphotransferase, EC 2.7.4.6
   H(+) + UDP + ATP <-> UTP (3-) + ADP  (intracellular)
   Genes: AMEC673_13155
   KEGG R00156

56. UTP:L-glutamine amido-ligase (ADP-forming), EC 6.3.4.2
   2 H(+) + CTP(3-) + ADP + L-glutamate + phosphate <-> UTP (3-) + H2O + ATP + L-glutamine zwitterion  (intracellular)
   Genes: AMEC673_04315
   KEGG R00573

57. hydrogen-carbonate:L-glutamine amido-ligase (ADP-forming, carbamate-phosphorylating), EC 6.3.5.5
   H2O + 2 ATP + L-glutamine zwitterion + bicarbonate <-> 2 H(+) + carbamoyl phosphate(2-) + 2 ADP + L-glutamate + phosphate  (intracellular)
   Genes: AMEC673_06725 or AMEC673_06730
   KEGG R00575

58. carbamoyl-phosphate:L-aspartate carbamoyltransferase, EC 2.1.3.2
   H(+) + N-carbamoyl-L-aspartate(2-) + phosphate <-> carbamoyl phosphate(2-) + L-aspartate(1-)  (intracellular)
   Genes: AMEC673_01655
   KEGG R01397

59. CTP diphosphohydrolase (diphosphate-forming), EC 3.6.1.-, 3.6.1.19, 3.6.1.8
   H2O + CTP(3-) <-> H(+) + diphosphate(3-) + CMP  (intracellular)
   Genes: AMEC673_03460
   KEGG R00515

60. UDP-glucose glucophosphohydrolase, EC 3.6.1.45, 3.6.1.8, 3.6.1.9
   H2O + UDP-D-glucose(2-) <-> 2 H(+) + UMP(2-) + alpha-D-glucose 1-phosphate(2-)  (intracellular)
   Genes: AMEC673_03460
   KEGG R00287

61. (S)-dihydroorotate:fumarate oxidoreductase, EC 1.3.98.1
   orotate + succinate(2-) <-> (S)-dihydroorotate + fumarate(2-)  (intracellular)
   Genes: AMEC673_09885
   KEGG R01867

62. (S)-dihydroorotate amidohydrolase, EC 3.5.2.3
   H2O + (S)-dihydroorotate <-> H(+) + N-carbamoyl-L-aspartate(2-)  (intracellular)
   Genes: AMEC673_08145 or AMEC673_17745
   KEGG R01993

63. (S)-dihydroorotate:quinone oxidoreductase, EC 1.3.5.2
   orotate + a quinol <-> a quinone + (S)-dihydroorotate  (intracellular)
   Genes: AMEC673_09885
   KEGG R01868

64. (S)-dihydroorotate:NAD+ oxidoreductase, EC 1.3.1.14, 1.3.3.2, 1.3.99.11
   H(+) + NADH(2-) + orotate <-> (S)-dihydroorotate + NAD(+)  (intracellular)
   Genes: AMEC673_09885
   KEGG R01869

65. ATP:CDP phosphotransferase, EC 2.7.4.3, 2.7.4.6
   H(+) + CDP + ATP <-> CTP(3-) + ADP  (intracellular)
   Genes: AMEC673_13155
   KEGG R00570

66. ATP:CMP phosphotransferase, EC 2.7.4.14, 2.7.4.25, 2.7.4.3
   CDP + ADP <-> ATP + CMP  (intracellular)
   Genes: AMEC673_10415
   KEGG R00512

67. uracil,FMNH2:oxygen oxidoreductase (uracil hydroxylating, ring-opening), EC 1.14.99.46
   H(+) + (Z)-3-ureidoacrylate peracid + flavin mononucleotide <-> uracil + FMNH2 + dioxygen  (intracellular)
   Genes: AMEC673_16410 or AMEC673_16435
   KEGG R09936

68. (Z)-3-ureidoacrylate-peracid amidohydrolase, EC 3.5.1.-, 3.5.1.110
   H2O + (Z)-3-ureidoacrylate peracid <-> H(+) + (Z)-3-aminoperacrylic acid + carbamate  (intracellular)
   Genes: AMEC673_16430
   KEGG R09947

69. R09982
   (Z)-3-aminoperacrylic acid <-> (Z)-3-aminoacrylate  (intracellular)
   Genes: AMEC673_16425
   KEGG R09982

70. Ureidoacrylate amidohydrolase, EC 3.5.1.110
   H2O + (Z)-3-ureidoacrylate <-> H(+) + (Z)-3-aminoacrylate + carbamate  (intracellular)
   Genes: AMEC673_16430
   KEGG R09980

Genes: AMEC673_10445, AMEC673_10450, AMEC673_04570, AMEC673_10415, AMEC673_06725, AMEC673_06730, AMEC673_01655, AMEC673_08145, AMEC673_17745, AMEC673_09885, AMEC673_19400, AMEC673_09085, AMEC673_00560, AMEC673_16905, AMEC673_17660, AMEC673_17665, AMEC673_13155, AMEC673_11825, AMEC673_04315, AMEC673_13655, AMEC673_16585, AMEC673_11015, AMEC673_09285, AMEC673_08605, AMEC673_00010, AMEC673_00080, AMEC673_04630, AMEC673_07835, AMEC673_08030, AMEC673_08695, AMEC673_12535, AMEC673_15390, AMEC673_16620, AMEC673_18805, AMEC673_08025, AMEC673_13635, AMEC673_00380, AMEC673_02720, AMEC673_10385, AMEC673_03460, AMEC673_04245, AMEC673_16410, AMEC673_16435, AMEC673_16430, AMEC673_16425, AMEC673_16420, AMEC673_16415

Subsystem: Pyrimidine metabolism